thiamine salvage IV (yeast) in an organism or community that the file does not name
Subsystem of output_orthofinder_from_IAI1 (PaulineGHG/aucomana), a genome-scale metabolic model of an organism or community that the file does not name. It holds 4 reactions and 4 genes.

- ATP + 4-amino-2-methyl-5-pyrimidinemethanol -> H+ + ADP + 4-amino-2-methyl-5-(phosphooxymethyl)pyrimidine in the cytosol. pyridoxal-pyridoxamine kinase/hydroxymethylpyrimidine kinase, encoded by (LF82_1609) or (LF82_2247).
- 4-amino-2-methyl-5-(phosphooxymethyl)pyrimidine + ATP -> 4-amino-2-methyl-5-(diphosphooxymethyl)pyrimidine + ADP in the cytosol. bifunctional hydroxy-methylpyrimidine kinase and hydroxy-phosphomethylpyrimidine kinase, encoded by LF82_2247.
- 4-methyl-5-(2-phosphooxyethyl)thiazole + 4-amino-2-methyl-5-(diphosphooxymethyl)pyrimidine + H+ -> thiamine phosphate + diphosphate in the cytosol. thiamin phosphate synthase (thiamin phosphate pyrophosphorylase), encoded by LF82_2248.
- ATP + 5-(2-hydroxyethyl)-4-methylthiazole -> H+ + ADP + 4-methyl-5-(2-phosphooxyethyl)thiazole in the cytosol. hydoxyethylthiazole kinase, encoded by LF82_2255.

Genes: LF82_1609, LF82_2247, LF82_2248, LF82_2255